# tRNA Charging (SMP0389149)

Organism: Butyricimonas synergistica DSM 23225
Category: Metabolite Pathway / Metabolic
Propagated by homology from SMP0000820

## Description
This pathway is a compilation of Escherichia coli tRNA charging reactions involving amino acids transported into the cell. The aminoacyl-tRNA synthetase is an enzyme that attaches the appropriate amino acid onto its tRNA by catalyzing the esterification of a specific cognate amino acid or its precursor to one of all its compatible cognate tRNAs to form an aminoacyl-tRNA, which plays an important role in RNA translation. 20 different Aminoacyl-tRNA synthetases can make 20 different types of aa-tRNA for each amino acid according to the genetic code. This process is called "charging" or "loading" the tRNA with amino acid. Ribosome can transfer the amino acid from tRNA to a growing peptide after the tRNA is charged.